# De Novo Triacylglycerol Biosynthesis TG(21:0/20:0/i-12:0) (SMP0141678, PW143346)

Organism: Mus musculus
Category: Metabolite Pathway / Metabolic
Propagated by homology from PW036357

## Description
A triglyceride (TG, triacylglycerol, TAG, or triacylglyceride) is an ester derived from glycerol and three fatty acids. Triglycerides are the main constituents of body fat in humans and other animals, as well as vegetable fat. They are also present in the blood to enable the bidirectional transference of adipose fat and blood glucose from the liver, and are a major component of human skin oils. (Wikipedia) De novo biosynthesis of triglycerides is also known as the phosphatidic acid pathway, and it is mainly associated with the liver and adipose tissue. All membrane-localized enzymes are coloured dark green in the image. First, dihydroxyacetone phosphate (or glycerone phosphate) from glycolysis is used by the cytosolic enzyme glycerol-3-phosphate dehydrogenase [NAD(+)] to synthesize sn-glycerol 3-phosphate. Second, the mitochondrial outer membrane enzyme glycerol-3-phosphate acyltransferase esterifies an acyl-group to the sn-1 position of sn-glycerol 3-phosphate to form 1-acyl-sn-glycerol 3-phosphate (lysophosphatidic acid or LPA). The next three steps are localized to the endoplasmic reticulum membrane. The enzyme 1-acyl-sn-glycerol-3-phosphate acyltransferase converts LPA into phosphatidic acid (1,2-diacyl-sn-glycerol 3-phosphate) by esterifying an acyl-group to the sn-2 position of the glycerol backbone. Next, magnesium-dependent phosphatidate phosphatase catalyzes the conversion of phosphatidic acid into diacylglycerol. Last, the enzyme diacylglycerol O-acyltransferase synthesizes triacylglycerol from diacylglycerol and a fatty acyl-CoA.

## Reactions among these elements
1. Dihydroxyacetone phosphate + NADH => Glycerol 3-phosphate + NAD; catalysed by Glycerol-3-phosphate dehydrogenase [NAD(+)], cytoplasmic (Gpd1)
2. Heneicosanoyl-CoA + Glycerol 3-phosphate => Coenzyme A + LysoPA(21:0/0:0); catalysed by Glycerol-3-phosphate acyltransferase (Gpam)
3. LysoPA(21:0/0:0) + Eicosanoyl-CoA => Coenzyme A + PA(21:0/20:0); catalysed by 1-Acyl-sn-glycerol-3-phosphate acyltransferase
4. PA(21:0/20:0) + Water => DG(21:0/20:0/0:0) + Phosphate; catalysed by Phosphatidate phosphatase
5. DG(21:0/20:0/0:0) + Isododecanoyl-CoA => TG(21:0/20:0/i-12:0) + Coenzyme A; catalysed by Diacylglycerol O-acyltransferase

## Proteins
Glycerol-3-phosphate dehydrogenase [NAD(+)], cytoplasmic (Gpd1, P13707); Glycerol-3-phosphate dehydrogenase [NAD(+)], cytoplasmic (Gpd1, Q5DTS5); Glycerol-3-phosphate acyltransferase; 1-acyl-sn-glycerol-3-phosphate acyltransferase

## Genes in the diagram
Gpam, Agpat1, Lpin1, Dgat1

## Metabolites
Coenzyme A; DG(21:0/20:0/0:0); Dihydroxyacetone phosphate; Eicosanoyl-CoA; Glycerol 3-phosphate; Heneicosanoyl-CoA; Hydrogen Ion; Isododecanoyl-CoA; LysoPA(21:0/0:0); NAD; NADH; PA(21:0/20:0); Phosphate; TG(21:0/20:0/i-12:0); Water

## References
PMID 3027100, PMID 3755721, PMID 3015943, PMID 1721057, PMID 16682971, PMID 16141072, PMID 9299423, PMID 14656967, PMID 15367102, PMID 11792863, PMID 11138012, PMID 9789033